Isoquinoline alkaloid biosynthesis in Salmonella bongori (strain ATCC 43975 / DSM 13772 / NCTC 12419)
Subsystem of Path2Models BMID000000140989, a genome-scale metabolic model of Salmonella bongori (strain ATCC 43975 / DSM 13772 / NCTC 12419). It holds 2 reactions and 3 genes.
The model assigns no subsystems; reactions are grouped by the KEGG pathway of their KEGG reaction, so a group may be only a fragment of its pathway. Arrows are two-way because the pipeline did not curate directions.

1. L-tyrosine:2-oxoglutarate aminotransferase (MNXR32524_i), EC 2.6.1.1, 2.6.1.5, 2.6.1.57, 2.6.1.9
   2-oxoglutarate + L-tyrosine zwitterion <=> 3-(4-hydroxyphenyl)pyruvate + L-glutamate  (intracellular)
   Genes: aspC [SBG_0852] or hisC [SBG_1900] or tyrB [SBG_3693]

2. L-Tyrosine:oxygen oxidoreductase (deaminating) (MNXR14134_i), EC 1.4.3.2
   H(+) + H2O + dioxygen + L-tyrosine zwitterion <=> H(+) + NH4(+) + 3-(4-hydroxyphenyl)pyruvate + hydrogen peroxide  (intracellular)
   Genes: aspC [SBG_0852] or hisC [SBG_1900] or tyrB [SBG_3693]